One subsystem of BmicrotiRI (maureencarey/paradigm), a genome-scale metabolic model of an organism or community that the file does not name: 20 reactions and 34 genes.
The model file names no subsystems; reactions are grouped by the subsystem or pathway that their identifiers have in BiGG, VMH, KEGG or MetaCyc, so a group may be only a fragment of its pathway.

1. Alanyl-tRNA synthetase, EC 6.1.1.7
   L-Alanine + ATP + TRNA(Ala) -> L-Alanyl-tRNA(Ala) + AMP + Diphosphate  (cytosol)
   Genes: BMR1_02g03431-t32_1-p1

2. Arginyl-tRNA synthetase, EC 6.1.1.19
   L-Arginine + ATP + TRNA(Arg) -> AMP + L-Arginyl-tRNA(Arg) + Diphosphate  (cytosol)
   Genes: BMR1_01G00100-t32_1-p1 or BMR1_03g02600-t32_1-p1

3. Aspartyl-tRNA synthetase, EC 6.1.1.23, 6.1.1.12
   L-Aspartate + ATP + TRNA(Asp) -> AMP + L-Aspartyl-tRNA(Asp) + Diphosphate  (cytosol)
   Genes: BMR1_01G01960-t32_1-p1

4. Lysyl-tRNA synthetase, EC 6.1.1.6
   ATP + L-Lysine + TRNA(Lys) -> AMP + L-Lysine-tRNA (Lys) + Diphosphate  (cytosol)
   Genes: BMR1_02g02910-t32_1-p1 or BmR1_04g05175-t32_1-p1

5. Valyl-tRNA synthetase, EC 6.1.1.9
   ATP + TRNA(Val) + L-Valine -> AMP + Diphosphate + L-Valyl-tRNA(Val)  (cytosol)
   Genes: BMR1_02g02000-t32_1-p1 or BMR1_03g02970-t32_1-p1 or BmR1_04g06980-t32_1-p1

6. Phenylalanyl-tRNA synthetase, EC 6.1.1.20
   ATP + L-Phenylalanine + TRNA(Phe) -> AMP + L-Phenylalanyl-tRNA(Phe) + Diphosphate  (cytosol)
   Genes: (BmR1_04g06320-t32_1-p1 and BmR1_04g07015-t32_1-p1) or BMR1_01G03470-t32_1-p1 or BmR1_04g06320-t32_1-p1 or BmR1_04g07015-t32_1-p1

7. Seryl-tRNA synthetase (selenocystein), EC 6.1.1.11
   ATP + L-Serine + TRNA(SeCys) -> AMP + Diphosphate + L-Seryl-tRNA(Sec)  (cytosol)
   Genes: BMR1_02g00305-t32_1-p1 or BmR1_04g07585-t32_1-p1

8. Cysteinyl-tRNA synthetase, EC 6.1.1.15, 6.1.1.16
   ATP + L-Cysteine + TRNA(Cys) -> AMP + L-Cysteinyl-tRNA(Cys) + Diphosphate  (cytosol)
   Genes: BMR1_02g02315-t32_1-p1

9. Leucyl-tRNA synthetase, EC 6.1.1.4
   ATP + L-Leucine + TRNA(Leu) -> AMP + L-Leucyl-tRNA(Leu) + Diphosphate  (cytosol)
   Genes: BMR1_01G01655-t32_1-p1 or BMR1_02g02000-t32_1-p1 or BmR1_04g06445-t32_1-p1

10. Methionyl-tRNA synthetase, EC 6.1.1.10
   ATP + L-Methionine + TRNA(Met) -> AMP + L-Methionyl-tRNA (Met) + Diphosphate  (cytosol)
   Genes: BMR1_01G02705-t32_1-p1 or BMR1_02g02000-t32_1-p1

11. Threonyl-tRNA synthetase, EC 6.1.1.3
   ATP + L-Threonine + TRNA(Thr) -> AMP + Diphosphate + L-Threonyl-tRNA(Thr)  (cytosol)
   Genes: BMR1_03g00701-t32_1-p1

12. Tryptophanyl-tRNA synthetase, EC 6.1.1.2
   ATP + TRNA(Trp) + L-Tryptophan -> AMP + Diphosphate + L-Tryptophanyl-tRNA(Trp)  (cytosol)
   Genes: BMR1_03g00550-t32_1-p1 or BmR1_04g06830-t32_1-p1

13. Asparaginyl-tRNA synthetase, EC 6.1.1.22
   L-Asparagine + ATP + TRNA Asn C10H17O10PR2 -> AMP + L-Asparaginyl-tRNA(Asn) + Diphosphate  (cytosol)
   Genes: BMR1_01G01960-t32_1-p1 or BMR1_03g03915-t32_1-p1 or BmR1_04g08100-t32_1-p1

14. Glutaminyl-tRNA synthetase, EC 6.1.1.18
   ATP + L-Glutamine + TRNA(Gln) -> AMP + L-Glutaminyl-tRNA(Gln) + Diphosphate  (cytosol)
   Genes: BMR1_01G01585-t32_1-p1 or BMR1_03g03040-t32_1-p1 or BmR1_04g04960-t32_1-p1

15. Glycyl-tRNA synthetase, EC 6.1.1.14
   ATP + Glycine + TRNA(Gly) -> AMP + Glycyl-tRNA(Gly) + Diphosphate  (cytosol)
   Genes: BMR1_03g00240-t32_1-p1

16. Histidyl-tRNA synthetase, EC 6.1.1.21
   ATP + L-Histidine + TRNA(His) -> AMP + L-Histidyl-tRNA(His) + Diphosphate  (cytosol)
   Genes: BMR1_02g00195-t32_1-p1 or BMR1_02g03335-t32_1-p1

17. Isoleucyl-tRNA synthetase, EC 6.1.1.5
   ATP + L-Isoleucine + TRNA(Ile) -> AMP + L-Isoleucyl-tRNA(Ile) + Diphosphate  (cytosol)
   Genes: BMR1_03g03005-t32_1-p1 or BMR1_03g04347-t32_1-p1

18. Prolyl-tRNA synthetase, EC 6.1.1.15
   ATP + L-Proline + TRNA(Pro) -> AMP + Diphosphate + L-Prolyl-tRNA(Pro)  (cytosol)
   Genes: BMR1_02g00330-t32_1-p1

19. Seryl-tRNA synthetase, EC 6.1.1.11
   ATP + L-Serine + TRNA(Ser) -> AMP + Diphosphate + L-Seryl-tRNA(Ser)  (cytosol)
   Genes: BMR1_02g00305-t32_1-p1 or BmR1_04g07585-t32_1-p1

20. Tyrosyl-tRNA synthetase, EC 6.1.1.1
   ATP + TRNA(Tyr) + L-Tyrosine -> AMP + Diphosphate + L-Tyrosyl-tRNA(Tyr)  (cytosol)
   Genes: BMR1_01G00295-t32_1-p1 or BMR1_03g03670-t32_1-p1

Genes: BMR1_02g03431-t32_1-p1, BMR1_01G00100-t32_1-p1, BMR1_03g02600-t32_1-p1, BMR1_01G01960-t32_1-p1, BMR1_02g02910-t32_1-p1, BmR1_04g05175-t32_1-p1, BMR1_02g02000-t32_1-p1, BMR1_03g02970-t32_1-p1, BmR1_04g06980-t32_1-p1, BmR1_04g06320-t32_1-p1, BmR1_04g07015-t32_1-p1, BMR1_01G03470-t32_1-p1, BMR1_02g00305-t32_1-p1, BmR1_04g07585-t32_1-p1, BMR1_02g02315-t32_1-p1, BMR1_01G01655-t32_1-p1, BmR1_04g06445-t32_1-p1, BMR1_01G02705-t32_1-p1, BMR1_03g00701-t32_1-p1, BMR1_03g00550-t32_1-p1, BmR1_04g06830-t32_1-p1, BMR1_03g03915-t32_1-p1, BmR1_04g08100-t32_1-p1, BMR1_01G01585-t32_1-p1, BMR1_03g03040-t32_1-p1, BmR1_04g04960-t32_1-p1, BMR1_03g00240-t32_1-p1, BMR1_02g00195-t32_1-p1, BMR1_02g03335-t32_1-p1, BMR1_03g03005-t32_1-p1, BMR1_03g04347-t32_1-p1, BMR1_02g00330-t32_1-p1, BMR1_01G00295-t32_1-p1, BMR1_03g03670-t32_1-p1

Subsystem: tRNA charging